# Metabolic pathways - Mycobacterium simiae (part 4 of 9)
KEGG pathway msim01100
Organism: Mycobacterium simiae (Prokaryotes > Bacteria > Actinomycetota > Mycobacterium)
Genes are placed on KEGG's reference pathway by orthology. The organism may not use every step.

Ergothioneine biosynthesis, bacteria, histidine => ergothioneine (module M01062, complete in this genome):
Step 3: gamma-L-Glutamyl-L-cysteine + Hercynine <=> gamma-L-Glutamyl-S-(hercyn-2-yl)-L-cysteine S-oxide. Hercynine + gamma-L-Glutamyl-L-cysteine + Oxygen <=> gamma-L-Glutamyl-S-(hercyn-2-yl)-L-cysteine S-oxide + H2O (R11013, EC 1.14.99.50). Catalysed by gamma-glutamyl hercynylcysteine S-oxide synthase: egtB (MSIM_27470).
Step 4: gamma-L-Glutamyl-S-(hercyn-2-yl)-L-cysteine S-oxide <=> S-(Hercyn-2-yl)-L-cysteine S-oxide. gamma-L-Glutamyl-S-(hercyn-2-yl)-L-cysteine S-oxide + H2O <=> S-(Hercyn-2-yl)-L-cysteine S-oxide + L-Glutamate (R11021, EC 3.5.1.118). Catalysed by gamma-glutamyl hercynylcysteine S-oxide hydrolase: egtC (MSIM_27480).
Step 5: S-(Hercyn-2-yl)-L-cysteine S-oxide <=> Ergothioneine. S-(Hercyn-2-yl)-L-cysteine S-oxide + Reduced acceptor <=> Ergothioneine + Pyruvate + Ammonia + Acceptor (R11023, EC 4.4.1.36). Catalysed by hercynylcysteine S-oxide lyase: egtE (MSIM_27500).

Galactofuranan biosynthesis, decaprenyl phosphate + UDP-GlcNAc (+ dTDP-Rha/UDP-Galf) => GL-5 (module M00888, complete in this genome):
Step 1: Decaprenol phosphate + UDP-N-acetyl-D-glucosamine <=> GlcNAc-pyrophosphoryldecaprenol. UDP-N-acetyl-D-glucosamine + Decaprenol phosphate <=> UMP + GlcNAc-pyrophosphoryldecaprenol (R12075, EC 2.7.8.35). Catalysed by UDP-GlcNAc:undecaprenyl-phosphate/decaprenyl-phosphate GlcNAc-1-phosphate transferase: wecA (MSIM_39690).
Step 2: GlcNAc-pyrophosphoryldecaprenol + dTDP-L-rhamnose <=> Rhamnosyl-N-acetyl-glucosaminyl-decaprenyl diphosphate. dTDP-L-rhamnose + GlcNAc-pyrophosphoryldecaprenol <=> dTDP + Rhamnosyl-N-acetyl-glucosaminyl-decaprenyl diphosphate (R12077, EC 2.4.1.289). Catalysed by N-acetylglucosaminyl-diphospho-decaprenol L-rhamnosyltransferase: wbbL (MSIM_13130).
Step 3: Rhamnosyl-N-acetyl-glucosaminyl-decaprenyl diphosphate + UDP-alpha-D-galactofuranose <=> Glycolipid 3. UDP-alpha-D-galactofuranose + Rhamnosyl-N-acetyl-glucosaminyl-decaprenyl diphosphate <=> UDP + Glycolipid 3 (R12078, EC 2.4.1.287). Catalysed by rhamnopyranosyl-N-acetylglucosaminyl-diphospho-decaprenol beta-1,3/1,4-galactofuranosyltransferase: MSIM_26190.
Step 4: Glycolipid 3 <=> Glycolipid 4. UDP-alpha-D-galactofuranose + Glycolipid 3 <=> UDP + Glycolipid 4 (R12079, EC 2.4.1.287). Catalysed by rhamnopyranosyl-N-acetylglucosaminyl-diphospho-decaprenol beta-1,3/1,4-galactofuranosyltransferase: MSIM_26190.
Step 5: Glycolipid 4 <=> Glycolipid 5. UDP-alpha-D-galactofuranose + Glycolipid 4 <=> UDP + Glycolipid 5 (R12080, EC 2.4.1.288). Catalysed by galactofuranosylgalactofuranosylrhamnosyl-N-acetylglucosaminyl-diphospho-decaprenol beta-1,5/1,6-galactofuranosyltransferase: glfT2 (MSIM_25910).

GABA (gamma-Aminobutyrate) shunt (module M00027, complete in this genome):
Step 1: L-Glutamate <=> 4-Aminobutanoate. L-Glutamate <=> 4-Aminobutanoate + CO2 (R00261, EC 4.1.1.15). Catalysed by glutamate decarboxylase: gadB.
Step 2: 4-Aminobutanoate <=> Succinate semialdehyde. 4-Aminobutanoate + 2-Oxoglutarate <=> Succinate semialdehyde + L-Glutamate (R01648, EC 2.6.1.19). Catalysed by 4-aminobutyrate aminotransferase / (S)-3-amino-2-methylpropionate transaminase / 5-aminovalerate transaminase: gabT (MSIM_03910).
Step 3: Succinate semialdehyde <=> Succinate. Succinate semialdehyde + NAD+ + H2O <=> Succinate + NADH + H+ (R00713, EC 1.2.1.16). Catalysed by succinate-semialdehyde dehydrogenase / glutarate-semialdehyde dehydrogenase: gabD1 (MSIM_20400). Alternatively: Succinate semialdehyde + NADP+ + H2O <=> Succinate + NADPH + H+ (R00714, EC 1.2.1.16, 1.2.1.79). Catalysed by succinate-semialdehyde dehydrogenase / glutarate-semialdehyde dehydrogenase: gabD1.

Adenine ribonucleotide biosynthesis, IMP => ADP,ATP (module M00049, complete in this genome):
Step 1: IMP <=> N6-(1,2-Dicarboxyethyl)-AMP. GTP + IMP + L-Aspartate <=> GDP + Orthophosphate + N6-(1,2-Dicarboxyethyl)-AMP (R01135, EC 6.3.4.4). Catalysed by adenylosuccinate synthase: purA (MSIM_18820).
Step 2: N6-(1,2-Dicarboxyethyl)-AMP <=> AMP. N6-(1,2-Dicarboxyethyl)-AMP <=> Fumarate + AMP (R01083, EC 4.3.2.2). Catalysed by adenylosuccinate lyase: purB.
Step 3: AMP <=> ADP. ATP + AMP <=> 2 ADP (R00127, EC 2.7.4.3). Catalysed by adenylate kinase: adk (MSIM_15540).
Step 4: ADP <=> ATP. ATP + NDP <=> ADP + Nucleoside triphosphate (R00331, EC 2.7.4.6). Catalysed by nucleoside-diphosphate kinase: ndkA.

UDP-Glc biosynthesis, Glc => UDP-Glc (module M00549, complete in this genome):
Step 1: alpha-D-Glucose <=> alpha-D-Glucose 6-phosphate. Reaction R01786 (MSIM_16360), as in step 1 of module M00001. Alternatively: Reaction R02189 (ppgK), as in step 1 of module M00001.
Step 2: alpha-D-Glucose 6-phosphate <=> D-Glucose 1-phosphate. D-Glucose 1-phosphate <=> alpha-D-Glucose 6-phosphate (R00959, EC 5.4.2.2). Catalysed by phosphoglucomutase: pgmA (MSIM_09910).
Step 3: D-Glucose 1-phosphate <=> UDP-glucose. UTP + D-Glucose 1-phosphate <=> Diphosphate + UDP-glucose (R00289, EC 2.7.7.9). Catalysed by UTP--glucose-1-phosphate uridylyltransferase: galU (MSIM_35000).

Glycine cleavage system (module M00621, complete in this genome):
Step 1: Glycine + Lipoylprotein <=> [Protein]-S8-aminomethyldihydrolipoyllysine + CO2 (R03425, EC 1.4.4.2). Catalysed by glycine cleavage system P protein (glycine dehydrogenase): gcvP (MSIM_51750).
Step 2: [Protein]-S8-aminomethyldihydrolipoyllysine + Tetrahydrofolate <=> Dihydrolipoylprotein + 5,10-Methylenetetrahydrofolate + Ammonia (R04125, EC 2.1.2.10). Catalysed by glycine cleavage system T protein (aminomethyltransferase): gcvT (MSIM_45730).
Step 3: Dihydrolipoylprotein <=> Lipoylprotein. Dihydrolipoylprotein + NAD+ <=> Lipoylprotein + NADH + H+ (R03815, EC 1.8.1.4). Catalysed by dihydrolipoyl dehydrogenase: lpdC.
Step 4: From the substrate of step 2: Glycine + Tetrahydrofolate <=> Ammonia + 5,10-Methylenetetrahydrofolate. Glycine + Tetrahydrofolate + NAD+ <=> 5,10-Methylenetetrahydrofolate + Ammonia + CO2 + NADH + H+ (R01221, EC 1.4.1.27). Catalysed by glycine cleavage system P protein (glycine dehydrogenase): gcvP; dihydrolipoyl dehydrogenase: lpdC; glycine cleavage system T protein (aminomethyltransferase): gcvT; glycine cleavage system H protein: gcvH_1 (MSIM_46520), gcvH_2 (MSIM_51810).

Galactose degradation, Leloir pathway, galactose => alpha-D-glucose-1P (module M00632, complete in this genome):
Step 1: D-Galactose <=> alpha-D-Galactose (R10619, EC 5.1.3.3). Catalysed by aldose 1-epimerase: MSIM_19140.
Step 2: alpha-D-Galactose <=> alpha-D-Galactose 1-phosphate. ATP + alpha-D-Galactose <=> ADP + alpha-D-Galactose 1-phosphate (R01092, EC 2.7.1.6). Catalysed by galactokinase: galK (MSIM_16670).
Step 3: alpha-D-Galactose 1-phosphate + UDP-glucose <=> UDP-alpha-D-galactose + D-Glucose 1-phosphate. UDP-glucose + alpha-D-Galactose 1-phosphate <=> D-Glucose 1-phosphate + UDP-alpha-D-galactose (R00955, EC 2.7.7.12). Catalysed by UDPglucose--hexose-1-phosphate uridylyltransferase: galT (MSIM_16680).
Step 4: UDP-alpha-D-galactose <=> UDP-glucose. UDP-glucose <=> UDP-alpha-D-galactose (R00291, EC 5.1.3.2). Catalysed by UDP-glucose 4-epimerase: MSIM_07300, MSIM_17510, galE1 (MSIM_28310), MSIM_36290.

Leucine biosynthesis, 2-oxoisovalerate => 2-oxoisocaproate (module M00432, complete in this genome):
Step 1: 3-Methyl-2-oxobutanoic acid + Acetyl-CoA <=> alpha-Isopropylmalate. alpha-Isopropylmalate + CoA <=> Acetyl-CoA + 3-Methyl-2-oxobutanoic acid + H2O (R01213, EC 2.3.3.13). Catalysed by 2-isopropylmalate synthase: leuA (MSIM_27370).
Step 2: alpha-Isopropylmalate => (2R,3S)-3-Isopropylmalate. alpha-Isopropylmalate <=> 2-Isopropylmaleate + H2O (R03968, EC 4.2.1.33). Catalysed by 3-isopropylmalate/(R)-2-methylmalate dehydratase large subunit: leuC (MSIM_08190); 3-isopropylmalate/(R)-2-methylmalate dehydratase small subunit: leuD (MSIM_08180). Then: (2R,3S)-3-Isopropylmalate <=> 2-Isopropylmaleate + H2O (R04001, EC 4.2.1.33). Catalysed by 3-isopropylmalate/(R)-2-methylmalate dehydratase large subunit: leuC; 3-isopropylmalate/(R)-2-methylmalate dehydratase small subunit: leuD.
Step 3: (2R,3S)-3-Isopropylmalate <=> 4-Methyl-2-oxopentanoate. (2R,3S)-3-Isopropylmalate + NAD+ <=> (2S)-2-Isopropyl-3-oxosuccinate + NADH + H+ (R04426, EC 1.1.1.85). Catalysed by 3-isopropylmalate dehydrogenase: leuB (MSIM_08250). Then: 4-Methyl-2-oxopentanoate + CO2 <=> (2S)-2-Isopropyl-3-oxosuccinate (R01652). Non-enzymatic.

dTDP-L-Rha biosynthesis, Glc-1P => dTDP-L-Rha (module M00793, complete in this genome):
Step 1: D-Glucose 1-phosphate <=> dTDP-glucose. dTTP + D-Glucose 1-phosphate <=> Diphosphate + dTDP-glucose (R02328, EC 2.7.7.24). Catalysed by glucose-1-phosphate thymidylyltransferase: rmlA (MSIM_19350).
Step 2: dTDP-glucose <=> dTDP-4-oxo-6-deoxy-D-glucose. dTDP-glucose <=> dTDP-4-oxo-6-deoxy-D-glucose + H2O (R06513, EC 4.2.1.46). Catalysed by dTDP-glucose 4,6-dehydratase: rfbB (MSIM_11460), rmlB1 (MSIM_15310).
Step 3: dTDP-4-oxo-6-deoxy-D-glucose <=> dTDP-4-dehydro-beta-L-rhamnose (R06514, EC 5.1.3.13). Catalysed by dTDP-4-dehydrorhamnose 3,5-epimerase: rmlC (MSIM_15320), rfbC (MSIM_36330).
Step 4: dTDP-4-dehydro-beta-L-rhamnose <=> dTDP-L-rhamnose. dTDP-L-rhamnose + NADP+ <=> dTDP-4-dehydro-beta-L-rhamnose + NADPH + H+ (R02777, EC 1.1.1.133). Catalysed by dTDP-4-dehydrorhamnose reductase: rmlD (MSIM_13140).

Glycogen biosynthesis, glucose-1P => glycogen/starch (module M00854, complete in this genome):
Step 1: D-Glucose 1-phosphate <=> UDP-glucose. Reaction R00289 (galU), as in step 3 of module M00549.
Step 2: UDP-glucose <=> Amylose. UDP-glucose + Amylose <=> UDP + Amylose (R00292, EC 2.4.1.11). Catalysed by glycogen synthase: MSIM_08570.
Step 3: From the substrate of step 1: D-Glucose 1-phosphate <=> ADP-glucose. ATP + D-Glucose 1-phosphate <=> Diphosphate + ADP-glucose (R00948, EC 2.7.7.27). Catalysed by glucose-1-phosphate adenylyltransferase: glgC (MSIM_38630).
Step 4: ADP-glucose <=> Amylose. Reaction R02421. No gene is listed for this step.
Step 5: Amylose <=> Starch (R02110, EC 2.4.1.18). Catalysed by 1,4-alpha-glucan branching enzyme: glgB (MSIM_39910); 1,4-alpha-glucan branching enzyme: MSIM_08560.

Lipoic acid biosynthesis, plants and bacteria, octanoyl-ACP => dihydrolipoyl-E2/H (module M00881, complete in this genome):
Step 1: Octanoyl-[acp] <=> [Lipoyl-carrier protein E2]-N6-octanoyl-L-lysine. Octanoyl-[acp] + Lipoyl-carrier protein E2 <=> [Lipoyl-carrier protein E2]-N6-octanoyl-L-lysine + Acyl-carrier protein (R12427, EC 2.3.1.181). Catalysed by lipoyl(octanoyl) transferase: lipB (MSIM_45640).
Step 2: [Lipoyl-carrier protein E2]-N6-octanoyl-L-lysine <=> Enzyme N6-(dihydrolipoyl)lysine. [Lipoyl-carrier protein E2]-N6-octanoyl-L-lysine + [Fe-S] cluster scaffold protein carrying a [4Fe-4S]2+ cluster + 2 S-Adenosyl-L-methionine + 2 Reduced [2Fe-2S] ferredoxin + 8 H+ <=> Enzyme N6-(dihydrolipoyl)lysine + [Fe-S] cluster scaffold protein + 2 Hydrogen sulfide + 4 Fe2+ + 2 L-Methionine + 2 5'-Deoxyadenosine + 2 Oxidized [2Fe-2S] ferredoxin (R12423, EC 2.8.1.8). Catalysed by lipoyl synthase: lipA (MSIM_45630).
Step 3: From the substrate of step 1: Octanoyl-[acp] <=> [Glycine cleavage system H]-N6-octanoyl-L-lysine. Octanoyl-[acp] + Glycine cleavage system H <=> [Glycine cleavage system H]-N6-octanoyl-L-lysine + Acyl-carrier protein (R12428, EC 2.3.1.181). Catalysed by lipoyl(octanoyl) transferase: lipB.
Step 4: [Glycine cleavage system H]-N6-octanoyl-L-lysine <=> Dihydrolipoylprotein. [Glycine cleavage system H]-N6-octanoyl-L-lysine + [Fe-S] cluster scaffold protein carrying a [4Fe-4S]2+ cluster + 2 S-Adenosyl-L-methionine + 2 Reduced [2Fe-2S] ferredoxin + 8 H+ <=> Dihydrolipoylprotein + [Fe-S] cluster scaffold protein + 2 Hydrogen sulfide + 4 Fe2+ + 2 L-Methionine + 2 5'-Deoxyadenosine + 2 Oxidized [2Fe-2S] ferredoxin (R12424, EC 2.8.1.8). Catalysed by lipoyl synthase: lipA.

Proline metabolism (module M00972, complete in this genome):
Step 1: L-Ornithine <=> L-Glutamate 5-semialdehyde. L-Ornithine + 2-Oxoglutarate <=> L-Glutamate 5-semialdehyde + L-Glutamate (R00667, EC 2.6.1.13). Catalysed by ornithine--oxo-acid transaminase: rocD (MSIM_43310).
Step 2: L-Glutamate 5-semialdehyde <=> (S)-1-Pyrroline-5-carboxylate. L-Glutamate 5-semialdehyde <=> (S)-1-Pyrroline-5-carboxylate + H2O (R03314). Non-enzymatic.
Step 3: (S)-1-Pyrroline-5-carboxylate <=> L-Proline. L-Proline + NAD+ <=> (S)-1-Pyrroline-5-carboxylate + NADH + H+ (R01248, EC 1.5.1.2). Catalysed by pyrroline-5-carboxylate reductase: proC (MSIM_17530). Alternatively: L-Proline + NADP+ <=> (S)-1-Pyrroline-5-carboxylate + NADPH + H+ (R01251, EC 1.5.1.2). Catalysed by pyrroline-5-carboxylate reductase: proC.
Step 4: L-Proline <=> (S)-1-Pyrroline-5-carboxylate. L-Proline + Quinone <=> (S)-1-Pyrroline-5-carboxylate + Hydroquinone (R01253, EC 1.5.5.2). Catalysed by proline dehydrogenase: MSIM_38410.

Serine biosynthesis, glycerate-3P => serine (module M00020, complete in this genome):
Step 1: 3-Phospho-D-glycerate <=> 3-Phosphonooxypyruvate. 3-Phospho-D-glycerate + NAD+ <=> 3-Phosphonooxypyruvate + NADH + H+ (R01513, EC 1.1.1.95). Catalysed by D-3-phosphoglycerate dehydrogenase / 2-oxoglutarate reductase: serA (MSIM_08260), serA2 (MSIM_15610), MSIM_35770.
Step 2: 3-Phosphonooxypyruvate <=> O-Phospho-L-serine. O-Phospho-L-serine + 2-Oxoglutarate <=> 3-Phosphonooxypyruvate + L-Glutamate (R04173, EC 2.6.1.52). Catalysed by phosphoserine aminotransferase: serC (MSIM_33010).
Step 3: O-Phospho-L-serine <=> L-Serine. O-Phospho-L-serine + H2O <=> L-Serine + Orthophosphate (R00582, EC 3.1.3.3). Catalysed by phosphoserine phosphatase: MSIM_08850.

C10-C20 isoprenoid biosynthesis, bacteria (module M00364, complete in this genome):
Step 1: Dimethylallyl diphosphate + Isopentenyl diphosphate <=> Geranyl diphosphate. Dimethylallyl diphosphate + Isopentenyl diphosphate <=> Diphosphate + Geranyl diphosphate (R01658, EC 2.5.1.1). Catalysed by geranylgeranyl diphosphate synthase, type I: MSIM_08600, idsA2 (MSIM_46150); geranylgeranyl diphosphate synthase, type II: MSIM_05620.
Step 2: Geranyl diphosphate + Isopentenyl diphosphate <=> trans,trans-Farnesyl diphosphate. Geranyl diphosphate + Isopentenyl diphosphate <=> Diphosphate + trans,trans-Farnesyl diphosphate (R02003, EC 2.5.1.10). Catalysed by geranylgeranyl diphosphate synthase, type I: MSIM_08600, idsA2; geranylgeranyl diphosphate synthase, type II: MSIM_05620.
Step 3: trans,trans-Farnesyl diphosphate + Isopentenyl diphosphate <=> Geranylgeranyl diphosphate. trans,trans-Farnesyl diphosphate + Isopentenyl diphosphate <=> Diphosphate + Geranylgeranyl diphosphate (R02061, EC 2.5.1.29). Catalysed by geranylgeranyl diphosphate synthase, type I: MSIM_08600, idsA2; geranylgeranyl diphosphate synthase, type II: MSIM_05620.

Proline biosynthesis, glutamate => proline (module M00015, complete in this genome):
Step 1: L-Glutamate <=> L-Glutamyl 5-phosphate. ATP + L-Glutamate <=> ADP + L-Glutamyl 5-phosphate (R00239, EC 2.7.2.11). Catalysed by glutamate 5-kinase: proB (MSIM_41860).
Step 2: L-Glutamyl 5-phosphate <=> L-Glutamate 5-semialdehyde. L-Glutamate 5-semialdehyde + Orthophosphate + NADP+ <=> L-Glutamyl 5-phosphate + NADPH + H+ (R03313, EC 1.2.1.41). Catalysed by glutamate-5-semialdehyde dehydrogenase: proA (MSIM_42020).
Step 3: L-Glutamate 5-semialdehyde <=> (S)-1-Pyrroline-5-carboxylate. L-Glutamate 5-semialdehyde <=> (S)-1-Pyrroline-5-carboxylate + H2O (R03314). Non-enzymatic.
Step 4: (S)-1-Pyrroline-5-carboxylate <=> L-Proline. Reaction R01251 (proC), as in step 3 of module M00972.

Acylglycerol degradation (module M00098, complete in this genome):
Step 1: Triacylglycerol <=> 1,2-Diacyl-sn-glycerol. Triacylglycerol + H2O <=> 1,2-Diacyl-sn-glycerol + Fatty acid (R02250, EC 3.1.1.3). Catalysed by triacylglycerol lipase: MSIM_41270.
Step 2: 1,2-Diacyl-sn-glycerol <=> 1-Acylglycerol. 1,2-Diacyl-sn-glycerol + H2O <=> 1-Acylglycerol + Fatty acid (R02687, EC 3.1.1.3). Catalysed by triacylglycerol lipase: MSIM_41270.
Step 3: 1-Acylglycerol <=> Glycerol. 1-Acylglycerol + H2O <=> Glycerol + Fatty acid (R01351, EC 3.1.1.23). Catalysed by acylglycerol lipase: MSIM_21080.

Propanoyl-CoA metabolism, propanoyl-CoA => succinyl-CoA (module M00741, complete in this genome):
Step 1: Propanoyl-CoA <=> (S)-Methylmalonyl-CoA. ATP + Propanoyl-CoA + HCO3- <=> ADP + Orthophosphate + (S)-Methylmalonyl-CoA (R01859, EC 6.4.1.3). Catalysed by acetyl-CoA/propionyl-CoA/long-chain acyl-CoA carboxylase, biotin carboxylase, biotin carboxyl carrier protein: MSIM_13640; acetyl-CoA/propionyl-CoA carboxylase carboxyl transferase subunit: accD6; propionyl-CoA/long-chain acyl-CoA carboxylase carboxyl transferase subunit: accD5; acyl-CoA carboxylase epsilon subunit: MSIM_13600.
Step 2: (S)-Methylmalonyl-CoA <=> (R)-Methylmalonyl-CoA. (R)-Methylmalonyl-CoA <=> (S)-Methylmalonyl-CoA (R02765, EC 5.1.99.1). Catalysed by methylmalonyl-CoA/ethylmalonyl-CoA epimerase: MSIM_39880.
Step 3: (R)-Methylmalonyl-CoA <=> Succinyl-CoA (R00833, EC 5.4.99.2). Catalysed by methylmalonyl-CoA mutase: mutB (MSIM_01870), mutA (MSIM_01880); methylmalonyl-CoA mutase, N-terminal domain: MSIM_31320; methylmalonyl-CoA mutase, C-terminal domain: MSIM_31330.

Pyruvate oxidation, pyruvate => acetyl-CoA (module M00307, complete in this genome):
Step 1: Pyruvate + Thiamin diphosphate => 2-(alpha-Hydroxyethyl)thiamine diphosphate. Pyruvate + Thiamin diphosphate <=> 2-(alpha-Hydroxyethyl)thiamine diphosphate + CO2 (R00014, EC 1.2.4.1, 2.2.1.6). Catalysed by pyruvate dehydrogenase E1 component: MSIM_07830, aceE (MSIM_45200); acetolactate synthase I/II/III large subunit: ilvB1, MSIM_15500, MSIM_20390, MSIM_22300, ilvX, alsS; acetolactate synthase I/III small subunit: ilvH.
Step 2: 2-(alpha-Hydroxyethyl)thiamine diphosphate + Enzyme N6-(lipoyl)lysine <=> [Dihydrolipoyllysine-residue acetyltransferase] S-acetyldihydrolipoyllysine + Thiamin diphosphate (R03270, EC 1.2.4.1). Catalysed by pyruvate dehydrogenase E1 component: MSIM_07830, aceE.
Step 3: [Dihydrolipoyllysine-residue acetyltransferase] S-acetyldihydrolipoyllysine => Acetyl-CoA + Enzyme N6-(dihydrolipoyl)lysine. Acetyl-CoA + Enzyme N6-(dihydrolipoyl)lysine <=> CoA + [Dihydrolipoyllysine-residue acetyltransferase] S-acetyldihydrolipoyllysine (R02569, EC 2.3.1.12). Catalysed by pyruvate dehydrogenase E2 component (dihydrolipoyllysine-residue acetyltransferase): MSIM_45660.
Alternative to steps 1-3: Pyruvate <=> Acetyl-CoA. Pyruvate + CoA + NAD+ <=> Acetyl-CoA + CO2 + NADH + H+ (R00209, EC 1.2.1.104). Catalysed by pyruvate dehydrogenase E1 component: MSIM_07830, aceE; dihydrolipoyl dehydrogenase: lpdC; pyruvate dehydrogenase E2 component (dihydrolipoyllysine-residue acetyltransferase): MSIM_45660. Alternatively: 2 Reduced ferredoxin + Acetyl-CoA + CO2 + 2 H+ <=> 2 Oxidized ferredoxin + Pyruvate + CoA (R01196, EC 1.2.7.11). Catalysed by 2-oxoglutarate/2-oxoacid ferredoxin oxidoreductase subunit alpha: korA; 2-oxoglutarate/2-oxoacid ferredoxin oxidoreductase subunit beta: korB.
Step 4: Enzyme N6-(dihydrolipoyl)lysine <=> Enzyme N6-(lipoyl)lysine. Reaction R07618 (lpdC), as in step 6 of module M00009.

Phosphatidylethanolamine (PE) biosynthesis, PA => PS => PE (module M00093, complete in this genome):
Step 1: Phosphatidate <=> CDP-diacylglycerol. CTP + Phosphatidate <=> Diphosphate + CDP-diacylglycerol (R01799, EC 2.7.7.41). Catalysed by phosphatidate cytidylyltransferase: cdsA (MSIM_06840), MSIM_10090.
Step 2: CDP-diacylglycerol <=> Phosphatidylserine. CDP-diacylglycerol + L-Serine <=> CMP + Phosphatidylserine (R01800, EC 2.7.8.8). Catalysed by CDP-diacylglycerol---serine O-phosphatidyltransferase: pssA (MSIM_18200).
Step 3: Phosphatidylserine <=> Phosphatidylethanolamine. Phosphatidylserine <=> Phosphatidylethanolamine + CO2 (R02055, EC 4.1.1.65). Catalysed by phosphatidylserine decarboxylase: psd (MSIM_18190).

GDP-Man biosynthesis, Fru-6P => GDP-Man (module M01000, complete in this genome):
Step 1: D-Fructose 6-phosphate <=> D-Mannose 6-phosphate. D-Mannose 6-phosphate <=> D-Fructose 6-phosphate (R00772, EC 5.3.1.8). Catalysed by mannose-6-phosphate isomerase: manA (MSIM_13010).
Step 2: D-Mannose 6-phosphate <=> D-Mannose 1-phosphate (R01818, EC 5.4.2.8). Catalysed by phosphomannomutase: manB (MSIM_13030), pmmB (MSIM_13860).
Step 3: D-Mannose 1-phosphate <=> GDP-mannose. GTP + D-Mannose 1-phosphate <=> Diphosphate + GDP-mannose (R00885, EC 2.7.7.13). Catalysed by mannose-1-phosphate guanylyltransferase: rmlA2 (MSIM_13120).

Cysteine biosynthesis, serine => cysteine (module M00021, complete in this genome):
Step 1: L-Serine <=> O-Acetyl-L-serine. L-Serine + Acetyl-CoA <=> O-Acetyl-L-serine + CoA (R00586, EC 2.3.1.30). Catalysed by serine O-acetyltransferase: cysE (MSIM_42980).
Step 2: O-Acetyl-L-serine + Hydrogen sulfide <=> L-Cysteine. O-Acetyl-L-serine + Hydrogen sulfide <=> L-Cysteine + Acetate (R00897, EC 2.5.1.47). Catalysed by cysteine synthase: MSIM_27860, cysK (MSIM_42990).

Phosphate acetyltransferase-acetate kinase pathway, acetyl-CoA => acetate (module M00579, complete in this genome):
Step 1: Acetyl-CoA <=> Acetyl phosphate. Acetyl-CoA + Orthophosphate <=> CoA + Acetyl phosphate (R00230, EC 2.3.1.8). Catalysed by phosphotransacetylase: eutD (MSIM_08970); phosphate acetyltransferase: pta (MSIM_18620).
Step 2: Acetyl phosphate <=> Acetate. ATP + Acetate <=> ADP + Acetyl phosphate (R00315, EC 2.7.2.1). Catalysed by acetate kinase: ackA (MSIM_18610).

GDP-L-Fuc biosynthesis, GDP-Man => GDP-L-Fuc (module M01016, complete in this genome):
Step 1: GDP-mannose <=> GDP-4-dehydro-6-deoxy-D-mannose. GDP-mannose <=> GDP-4-dehydro-6-deoxy-D-mannose + H2O (R00888, EC 4.2.1.47). Catalysed by GDPmannose 4,6-dehydratase: gmdA (MSIM_01660).
Step 2: GDP-4-dehydro-6-deoxy-D-mannose <=> GDP-L-fucose. GDP-L-fucose + NADP+ <=> GDP-4-dehydro-6-deoxy-D-mannose + NADPH + H+ (R05692, EC 1.1.1.271). Catalysed by GDP-L-fucose synthase: epiA (MSIM_01650).

Reductive citrate cycle (Arnon-Buchanan cycle) (module M00173, partly present):
Step 1: Acetyl-CoA <=> Pyruvate. Reaction R01196 (korA, korB), as in the alternative to steps 1-3 of module M00307.
Step 2: Pyruvate <=> Phosphoenolpyruvate. ATP + Pyruvate + Orthophosphate <=> AMP + Phosphoenolpyruvate + Diphosphate (R00206, EC 2.7.9.1). Catalysed by pyruvate, orthophosphate dikinase: ppdK (MSIM_37650).
Step 3: Phosphoenolpyruvate <=> Oxaloacetate. Orthophosphate + Oxaloacetate <=> H2O + Phosphoenolpyruvate + CO2 (R00345, EC 4.1.1.31). Catalysed by phosphoenolpyruvate carboxylase: ppc (MSIM_02370).
Alternative to steps 2-3: Pyruvate <=> Oxaloacetate. ATP + Pyruvate + HCO3- <=> ADP + Orthophosphate + Oxaloacetate (R00344, EC 6.4.1.1). Catalysed by pyruvate carboxylase: pca (MSIM_07950).
Step 4: Oxaloacetate <=> (S)-Malate. Reaction R00342 (mdh), as in step 10 of module M00009.
Step 5: (S)-Malate <=> Fumarate. Reaction R01082 (fumC), as in step 9 of module M00009.
Step 6: Fumarate <=> Succinate. Reaction R02164 (sdhA, MSIM_20190, sdhB, MSIM_20200, sdhC, sdhD), as in step 8 of module M00009.
Step 7: Succinate <=> Succinyl-CoA. Reaction R00405 (MSIM_08940, MSIM_34740, sucC_1, sucC_2), as in step 7 of module M00009.
Step 8: Succinyl-CoA <=> 2-Oxoglutarate. Reaction R01197 (korA, korB), as in the alternative to steps 4-5 of module M00009.
Step 9: 2-Oxoglutarate <=> Isocitrate. Reaction R00267 (icd2), as in step 3 of module M00009.
Step 10: Isocitrate <=> cis-Aconitate. Reaction R01900 (acn), as in step 2 of module M00009.
Step 11: cis-Aconitate <=> Citrate. Reaction R01325 (acn), as in step 2 of module M00009.
Step 12: Citrate <=> (3S)-Citryl-CoA. Reaction R01322. No gene is listed for this step.
Step 13: (3S)-Citryl-CoA <=> Oxaloacetate + Acetyl-CoA. Reaction R00354. No gene is listed for this step.

Tetrahydrofolate biosynthesis, GTP => THF (module M00126, partly present):
Step 1: GTP <=> Formamidopyrimidine nucleoside triphosphate. GTP + H2O <=> Formamidopyrimidine nucleoside triphosphate (R00428, EC 3.5.4.16). Catalysed by GTP cyclohydrolase IA: folE (MSIM_28590).
Step 2: Formamidopyrimidine nucleoside triphosphate <=> 2,5-Diaminopyrimidine nucleoside triphosphate. Formamidopyrimidine nucleoside triphosphate + H2O <=> 2,5-Diaminopyrimidine nucleoside triphosphate + Formate (R05046, EC 3.5.4.16). Catalysed by GTP cyclohydrolase IA: folE.
Step 3: 2,5-Diaminopyrimidine nucleoside triphosphate <=> 2,5-Diamino-6-(5'-triphosphoryl-3',4'-trihydroxy-2'-oxopentyl)-amino-4-oxopyrimidine (R05048, EC 3.5.4.16). Catalysed by GTP cyclohydrolase IA: folE.
Step 4: 2,5-Diamino-6-(5'-triphosphoryl-3',4'-trihydroxy-2'-oxopentyl)-amino-4-oxopyrimidine <=> 7,8-Dihydroneopterin 3'-triphosphate. 7,8-Dihydroneopterin 3'-triphosphate + H2O <=> 2,5-Diamino-6-(5'-triphosphoryl-3',4'-trihydroxy-2'-oxopentyl)-amino-4-oxopyrimidine (R04639, EC 3.5.4.16). Catalysed by GTP cyclohydrolase IA: folE.
Step 5: 7,8-Dihydroneopterin 3'-triphosphate <=> Dihydroneopterin phosphate. Reaction R04638. No gene is listed for this step.
Step 6: Dihydroneopterin phosphate <=> 7,8-Dihydroneopterin. Reaction R04621. No gene is listed for this step.
Step 7: 7,8-Dihydroneopterin <=> 6-(Hydroxymethyl)-7,8-dihydropterin. 7,8-Dihydroneopterin <=> Glycolaldehyde + 6-(Hydroxymethyl)-7,8-dihydropterin (R03504, EC 4.1.2.25). Catalysed by 7,8-dihydroneopterin aldolase/epimerase/oxygenase: folB (MSIM_28610).
Step 8: 6-(Hydroxymethyl)-7,8-dihydropterin <=> 6-Hydroxymethyl-7,8-dihydropterin diphosphate. ATP + 6-(Hydroxymethyl)-7,8-dihydropterin <=> AMP + 6-Hydroxymethyl-7,8-dihydropterin diphosphate (R03503, EC 2.7.6.3). Catalysed by 2-amino-4-hydroxy-6-hydroxymethyldihydropteridine diphosphokinase: folK (MSIM_28620).
Step 9: From the product of step 7: 6-(Hydroxymethyl)-7,8-dihydropterin <=> Dihydropteroate. 6-(Hydroxymethyl)-7,8-dihydropterin + 4-Aminobenzoate <=> Dihydropteroate + H2O (R03066, EC 2.5.1.15). Catalysed by dihydropteroate synthase: folP1 (MSIM_28600).
Step 10: From the product of step 8: 6-Hydroxymethyl-7,8-dihydropterin diphosphate <=> Dihydropteroate. 6-Hydroxymethyl-7,8-dihydropterin diphosphate + 4-Aminobenzoate <=> Diphosphate + Dihydropteroate (R03067, EC 2.5.1.15). Catalysed by dihydropteroate synthase: folP1.
Step 11: Dihydropteroate <=> Dihydrofolate. ATP + Dihydropteroate + L-Glutamate <=> ADP + Orthophosphate + Dihydrofolate (R02237, EC 6.3.2.12, 6.3.2.17). Catalysed by dihydrofolate synthase / folylpolyglutamate synthase: folC (MSIM_41790).
Step 12: Dihydrofolate <=> Tetrahydrofolate. Tetrahydrofolate + NAD+ <=> Dihydrofolate + NADH + H+ (R00936, EC 1.5.1.3). Catalysed by dihydrofolate reductase: folA (MSIM_05510). Alternatively: Tetrahydrofolate + NADP+ <=> Dihydrofolate + NADPH + H+ (R00939, EC 1.5.1.3). Catalysed by dihydrofolate reductase: folA.

Heme biosynthesis, plants and bacteria, glutamate => heme (module M00121, partly present):
Step 1: L-Glutamate <=> L-Glutamyl-tRNA(Glu). tRNA(Glu) + L-Glutamate + ATP <=> L-Glutamyl-tRNA(Glu) + Diphosphate + AMP (R05578, EC 6.1.1.17). Catalysed by glutamyl-tRNA synthetase: gltX (MSIM_08220).
Step 2: L-Glutamyl-tRNA(Glu) <=> (S)-4-Amino-5-oxopentanoate. Reaction R04109 (hemA), as in step 1 of module M00926.
Step 3: (S)-4-Amino-5-oxopentanoate <=> 5-Aminolevulinate. Reaction R02272 (hemL), as in step 2 of module M00926.
Step 4: 5-Aminolevulinate <=> Porphobilinogen. Reaction R00036 (hemB), as in step 3 of module M00926.
Step 5: Porphobilinogen <=> Hydroxymethylbilane. Reaction R00084 (hemC), as in step 4 of module M00926.
Step 6: Hydroxymethylbilane <=> Uroporphyrinogen III. Reaction R03165 (MSIM_20080, hemD), as in step 5 of module M00926.
Step 7: Uroporphyrinogen III <=> Coproporphyrinogen III. Reaction R03197 (hemE), as in step 6 of module M00926.
Step 8: Coproporphyrinogen III <=> Protoporphyrinogen IX. Reaction R03220 or R06895. No gene is listed for this step.
Step 9: Protoporphyrinogen IX <=> Protoporphyrin. Protoporphyrinogen IX + 3 Oxygen <=> Protoporphyrin + 3 Hydrogen peroxide (R03222, EC 1.3.3.4). Catalysed by protoporphyrinogen/coproporphyrinogen III oxidase: hemY.
Step 10: Protoporphyrin <=> Heme. Protoporphyrin + Fe2+ <=> Heme + 2 H+ (R00310, EC 4.98.1.1). Catalysed by protoporphyrin/coproporphyrin ferrochelatase: hemH.

Riboflavin biosynthesis, plants and bacteria, GTP => riboflavin/FMN/FAD (module M00125, partly present):
Step 1: GTP <=> 2,5-Diamino-6-(5-phospho-D-ribosylamino)pyrimidin-4(3H)-one. GTP + 4 H2O <=> Formate + 2,5-Diamino-6-(5-phospho-D-ribosylamino)pyrimidin-4(3H)-one + 2 Orthophosphate (R00425, EC 3.5.4.25). Catalysed by 3,4-dihydroxy 2-butanone 4-phosphate synthase / GTP cyclohydrolase II: ribBA (MSIM_02550).
Step 2: 2,5-Diamino-6-(5-phospho-D-ribosylamino)pyrimidin-4(3H)-one <=> 5-Amino-6-(5'-phosphoribosylamino)uracil. 2,5-Diamino-6-(5-phospho-D-ribosylamino)pyrimidin-4(3H)-one + H2O <=> 5-Amino-6-(5'-phosphoribosylamino)uracil + Ammonia (R03459, EC 3.5.4.26). Catalysed by diaminohydroxyphosphoribosylaminopyrimidine deaminase / 5-amino-6-(5-phosphoribosylamino)uracil reductase: ribG (MSIM_02610).
Step 3: 5-Amino-6-(5'-phosphoribosylamino)uracil <=> 5-Amino-6-(5'-phospho-D-ribitylamino)uracil. 5-Amino-6-(5'-phospho-D-ribitylamino)uracil + NADP+ <=> 5-Amino-6-(5'-phosphoribosylamino)uracil + NADPH + H+ (R03458, EC 1.1.1.193). Catalysed by diaminohydroxyphosphoribosylaminopyrimidine deaminase / 5-amino-6-(5-phosphoribosylamino)uracil reductase: ribG.
Step 4: 5-Amino-6-(5'-phospho-D-ribitylamino)uracil <=> 5-Amino-6-(1-D-ribitylamino)uracil. Reaction R07280. No gene is listed for this step.
Step 5: New starting compound: D-Ribulose 5-phosphate <=> L-3,4-Dihydroxybutan-2-one 4-phosphate. D-Ribulose 5-phosphate <=> L-3,4-Dihydroxybutan-2-one 4-phosphate + Formate (R07281, EC 4.1.99.12). Catalysed by 3,4-dihydroxy 2-butanone 4-phosphate synthase / GTP cyclohydrolase II: ribBA.
Step 6: 5-Amino-6-(1-D-ribitylamino)uracil + L-3,4-Dihydroxybutan-2-one 4-phosphate <=> 6,7-Dimethyl-8-(D-ribityl)lumazine. 5-Amino-6-(1-D-ribitylamino)uracil + L-3,4-Dihydroxybutan-2-one 4-phosphate <=> 6,7-Dimethyl-8-(D-ribityl)lumazine + 2 H2O + Orthophosphate (R04457, EC 2.5.1.78). Catalysed by 6,7-dimethyl-8-ribityllumazine synthase: ribH (MSIM_02540).
Step 7: 6,7-Dimethyl-8-(D-ribityl)lumazine <=> Riboflavin. 2 6,7-Dimethyl-8-(D-ribityl)lumazine <=> Riboflavin + 5-Amino-6-(1-D-ribitylamino)uracil (R00066, EC 2.5.1.9). Catalysed by riboflavin synthase: ribE (MSIM_02580).
Step 8: Riboflavin <=> FMN. ATP + Riboflavin <=> ADP + FMN (R00549, EC 2.7.1.26). Catalysed by riboflavin kinase / FMN adenylyltransferase: ribF (MSIM_05930).
Step 9: FMN <=> FAD. ATP + FMN <=> Diphosphate + FAD (R00161, EC 2.7.7.2). Catalysed by riboflavin kinase / FMN adenylyltransferase: ribF.

Menaquinone biosynthesis, chorismate (+ polyprenyl-PP) => menaquinol (module M00116, partly present):
Step 1: Chorismate <=> Isochorismate (R01717, EC 5.4.4.2). Catalysed by isochorismate synthase: menF (MSIM_12280).
